Nitrogen metabolism in an organism or community that the file does not name
Subsystem of NP_bin_60_pep (JianfengLiu1/Biohydrogen_GEMs_iMeta), a genome-scale metabolic model of an organism or community that the file does not name. It holds 4 reactions and 3 genes.
The model file names no subsystems; reactions are grouped by the subsystem or pathway that their identifiers have in BiGG, VMH, KEGG or MetaCyc, so a group may be only a fragment of its pathway.

reaction | equation | compartment | EC | gene rule | PMID
CBMKr: Carbamate kinase | ATP + CO2 + Ammonium ⇌ ADP + Carbamoyl phosphate + 2 H+ | cytosol | 2.7.2.2 | NP_bin_60_GM001536 | -
GDH1: Glutamate dehydrogenase (NAD) | L-Glutamate + H2O + NAD+ ⇌ 2-Oxoglutarate + 2 H+ + NADH + Ammonia | cytosol | 1.4.1.2, 1.4.1.3, 1.4.1.4 | NP_bin_60_GM000391 | -
NTRIR3pp: Nitrite Reductase (Ubiquinole-8, periplasm) | 2 H+ [periplasm] + Nitrite [periplasm] + 3 Ubiquinol-8 [cytosol] → 2 H2O [periplasm] + Ammonium [periplasm] + 3 Ubiquinone-8 [cytosol] | several | - | NP_bin_60_GM000087 | -
NTRIR4pp: Nitrite Reductase (Menaquinole-8, periplasm) | 2 H+ [periplasm] + 3 Menaquinol 8 [cytosol] + Nitrite [periplasm] → 2 H2O [periplasm] + 3 Menaquinone 8 [cytosol] + Ammonium [periplasm] | several | - | NP_bin_60_GM000087 | -